One subsystem of Path2Models BMID000000142434, a genome-scale metabolic model of Propionibacterium acnes HL096PA1: 23 reactions and 32 genes.
The model assigns no subsystems; reactions are grouped by the KEGG pathway of their KEGG reaction, so a group may be only a fragment of its pathway. Arrows are two-way because the pipeline did not curate directions.

1. Acetyl-CoA:carbon-dioxide ligase (ADP-forming), EC 6.4.1.2
   H(+) + malonyl-CoA(5-) + ADP + phosphate ⇌ acetyl-CoA(4-) + ATP + bicarbonate  (intracellular)
   Genes: PAGK_1648

2. Pyruvate:carbon-dioxide ligase (ADP-forming), EC 6.4.1.1
   pyruvate + ATP + bicarbonate ⇌ H(+) + oxaloacetate + ADP + phosphate  (intracellular)
   Genes: PAGK_1921

3. (S)-malate:NAD+ oxidoreductase, EC 1.1.1.299, 1.1.1.37, 1.1.1.38
   H(+) + NADH(2-) + oxaloacetate ⇌ NAD(+) + (S)-malate  (intracellular)
   Genes: PAGK_1669

4. (S)-malate hydro-lyase (fumarate-forming), EC 4.2.1.2
   H2O + fumarate(2-) ⇌ (S)-malate  (intracellular)
   Genes: PAGK_2201

5. (S)-malate:NAD+ oxidoreductase (decarboxylating), EC 1.1.1.38, 1.1.1.39, 1.1.1.40, 4.1.1.3
   NAD(+) + (S)-malate ⇌ NADH(2-) + CO(2) + pyruvate  (intracellular)
   Genes: PAGK_0335 or PAGK_1261

6. pyruvate:thiamin diphosphate acetaldehydetransferase (decarboxylating), EC 1.2.4.1, 2.2.1.6, 4.1.1.1
   H(+) + H(+) + pyruvate + Thiamine diphosphate ⇌ CO(2) + 2-Hydroxyethyl-ThPP  (intracellular)
   Genes: PAGK_1163 or PAGK_1986 or PAGK_1987 or PAGK_0808 or PAGK_0927 or PAGK_1650 or PAGK_1985

7. R03270, EC 1.2.4.1
   H(+) + [Dihydrolipoyllysine-residue acetyltransferase] S-acetyldihydrolipoyllysine + Thiamine diphosphate ⇌ 2-Hydroxyethyl-ThPP + Enzyme N6-(lipoyl)lysine  (intracellular)
   Genes: PAGK_1163 or PAGK_1986 or PAGK_1987 or PAGK_0927 or PAGK_1650 or PAGK_1985

8. enzyme N6-(dihydrolipoyl)lysine:NAD+ oxidoreductase, EC 1.8.1.4
   H(+) + NADH(2-) + Enzyme N6-(lipoyl)lysine ⇌ dihydrolipoylprotein + NAD(+)  (intracellular)
   Genes: PAGK_0927 or PAGK_1650 or PAGK_0894 or PAGK_1436 or PAGK_1819 or PAGK_1820 or PAGK_1163 or PAGK_1985 or PAGK_1986 or PAGK_1987

9. acetyl-CoA:enzyme N6-(dihydrolipoyl)lysine S-acetyltransferase, EC 2.3.1.12
   dihydrolipoylprotein + acetyl-CoA(4-) ⇌ CoA + [Dihydrolipoyllysine-residue acetyltransferase] S-acetyldihydrolipoyllysine  (intracellular)
   Genes: PAGK_1985 or PAGK_0927 or PAGK_1163 or PAGK_1650 or PAGK_1986 or PAGK_1987

10. (S)-Lactate:NAD+ oxidoreductase, EC 1.1.1.27
   H(+) + NADH(2-) + pyruvate ⇌ (S)-lactate + NAD(+)  (intracellular)
   Genes: PAGK_0011 or PAGK_1262 or PAGK_1868

11. (S)-Lactate:ferricytochrome-c 2-oxidoreductase, EC 1.1.2.3
   2 H(+) + pyruvate + 2 ferrocytochrome c ⇌ (S)-lactate + 2 ferricytochrome c  (intracellular)
   Genes: PAGK_0011 or PAGK_1262 or PAGK_1868

12. (S)-Lactate:oxaloacetate oxidoreductase, EC 1.1.99.7
   pyruvate + (S)-malate ⇌ (S)-lactate + oxaloacetate  (intracellular)
   Genes: PAGK_0011 or PAGK_1262 or PAGK_1868

13. oxaloacetate carboxy-lyase (pyruvate-forming), EC 1.1.1.38, 1.1.1.40, 4.1.1.-, 4.1.1.3
   H(+) + oxaloacetate ⇌ CO(2) + pyruvate  (intracellular)
   Genes: PAGK_1921

14. pyruvate:ubiquinone oxidoreductase, EC 1.2.5.1
   H2O + pyruvate + Ubiquinone ⇌ CO(2) + acetate + Ubiquinol  (intracellular)
   Genes: PAGK_0709

15. pyruvate:ferredoxin 2-oxidoreductase (CoA-acetylating), EC 1.2.7.-, 1.2.7.1
   H(+) + CO(2) + reduced ferredoxin + acetyl-CoA(4-) ⇌ CoA + oxidized ferredoxin + pyruvate  (intracellular)
   Genes: PAGK_0927 or PAGK_1163 or PAGK_1650 or PAGK_1985 or PAGK_1986 or PAGK_1987 or PAGK_0190

16. ATP:pyruvate 2-O-phosphotransferase, EC 2.7.1.40
   pyruvate + ATP ⇌ H(+) + ADP + phosphoenolpyruvate  (intracellular)
   Genes: PAGK_1359 or PAGK_1311

17. ATP:pyruvate,phosphate phosphotransferase, EC 2.7.9.1
   pyruvate + ATP + phosphate ⇌ H(+) + diphosphate(3-) + AMP + phosphoenolpyruvate  (intracellular)
   Genes: PAGK_1960

18. NTP:pyruvate O2-phosphotransferase, EC 2.7.1.40
   pyruvate + ribonucleoside triphosphate ⇌ ribonucleoside diphosphate + phosphoenolpyruvate  (intracellular)
   Genes: PAGK_1359

19. ATP:pyruvate,water phosphotransferase, EC 2.7.9.2
   H2O + pyruvate + ATP ⇌ 2 H(+) + AMP + phosphoenolpyruvate + phosphate  (intracellular)
   Genes: PAGK_1359

20. Acetyl-CoA:formate C-acetyltransferase, EC 1.97.1.4, 2.3.1.54
   CoA + pyruvate ⇌ acetyl-CoA(4-) + formate  (intracellular)
   Genes: PAGK_0927 or PAGK_1163 or PAGK_1650 or PAGK_1985 or PAGK_1986 or PAGK_1987

21. acetyl-CoA:3-methyl-2-oxobutanoate C-acetyltransferase (thioester-hydrolysing, carboxymethyl-forming), EC 2.3.3.13, 4.1.3.12
   H2O + acetyl-CoA(4-) + 3-methyl-2-oxobutanoate ⇌ H(+) + CoA + (2S)-2-isopropylmalate(2-)  (intracellular)
   Genes: PAGK_1214

22. (S)-malate:NADP+ oxidoreductase, EC 1.1.1.299, 1.1.1.82
   H(+) + oxaloacetate + NADPH ⇌ NADP(+) + (S)-malate  (intracellular)
   Genes: PAGK_1669

23. Succinate:ubiquinone oxidoreductase, EC 1.3.5.1
   succinate(2-) + Ubiquinone ⇌ Ubiquinol + fumarate(2-)  (intracellular)
   Genes: PAGK_0745 or PAGK_0746 or PAGK_0747 or PAGK_1202 or PAGK_1203 or PAGK_1204

Genes: PAGK_1163, PAGK_1986, PAGK_1987, PAGK_0808, PAGK_0927, PAGK_1650, PAGK_1985, PAGK_0011, PAGK_1262, PAGK_1868, PAGK_1359, PAGK_1311, PAGK_0894, PAGK_1436, PAGK_1819, PAGK_1820, PAGK_2201, PAGK_1669, PAGK_1214, PAGK_1960, PAGK_1921, PAGK_0335, PAGK_1261, PAGK_0709, PAGK_1648, PAGK_0190, PAGK_0745, PAGK_0746, PAGK_0747, PAGK_1202, PAGK_1203, PAGK_1204

Subsystem: Pyruvate metabolism